One subsystem of Gut microbiome atlas model msp_0633, a genome-scale metabolic model of Klebsiella michiganensis 1 (metagenomic species pangenome msp_0633): 5 reactions.
The model file names no subsystems; reactions are grouped by the subsystem or pathway that their identifiers have in BiGG, VMH, KEGG or MetaCyc, so a group may be only a fragment of its pathway.

- NH3 + L-Glutamate -> 2 H2O + H+ + 4-Amino-4-cyanobutanoic acid in the cytosol. gamma-Amino-gamma-cyanobutanoate aminohydrolase (EC 3.5.5.1), no gene assigned.
- H2O + (R)-Amygdalin -> D-Glucose + (R)-Prunasin in the cytosol. amygdalin beta-glucosidase (EC 3.2.1.117), no gene assigned.
- H2O + (R)-Prunasin -> D-Glucose + Mandelonitrile in the cytosol. (R)-Prunasin beta-D-glucohydrolase (EC 3.2.1.118), no gene assigned.
- NH3 + Alanine -> 2 H2O + H+ + alpha-Aminopropiononitrile in the cytosol. alpha-Aminopropiononitrile aminohydrolase (EC 3.5.5.1), no gene assigned.
- NH3 + L-Alanine -> 2 H2O + H+ + alpha-Aminopropiononitrile in the cytosol. nitrilase (EC 3.5.5.1), no gene assigned.

Subsystem: Cyanoamino acid metabolism